iAM957_Regulated_two-cell_model (extrevaro/CYANICA): Exchange and demand reactions (part 1 of 2)
Organism: an organism or community that the file does not name
2047 reactions.

Boundary reactions, cytosol, leaves the system: Vegetative_4crsol; Vegetative_5drib; Vegetative_5mdru1p; Vegetative_rdmbzi; Heterocyst_4crsol; Heterocyst_5drib; Heterocyst_5mdru1p; Heterocyst_rdmbzi.

Boundary reactions, extracellular space, leaves the system: Vegetative_ac; Vegetative_ca2; Vegetative_co2; Vegetative_cobalt2; Vegetative_cu2; Vegetative_fe2; Vegetative_fe3; Vegetative_fru; Vegetative_glc-D; Vegetative_glu-L; Vegetative_glu-L; Vegetative_glyc; Vegetative_h; Vegetative_h2; Vegetative_h2o; Vegetative_k; Vegetative_malt; Vegetative_mg2; Vegetative_mn2; Vegetative_mobd; Vegetative_n2; Vegetative_na1; Vegetative_no3; Vegetative_o2; Vegetative_photon; Vegetative_pi; Vegetative_pro-L; Vegetative_ptrc; Vegetative_pyr; Vegetative_so4; Vegetative_sucr; Vegetative_urea; Vegetative_zn2; Heterocyst_ca2; Heterocyst_co2; Heterocyst_cobalt2; Heterocyst_cu2; Heterocyst_fe2; Heterocyst_fe3; Heterocyst_fru; Heterocyst_glc-D; Heterocyst_glu-L; Heterocyst_h; Heterocyst_h2; Heterocyst_h2o; Heterocyst_hco3; Heterocyst_k; Heterocyst_mg2; Heterocyst_mn2; Heterocyst_mobd; Heterocyst_n2; Heterocyst_na1; Heterocyst_no3; Heterocyst_photon; Heterocyst_pi; Heterocyst_so4; Heterocyst_sucr; Heterocyst_zn2.

Boundary reactions, extracellular space, closed by default: Vegetative_ac; Vegetative_co2; Vegetative_fru; Vegetative_glc-D; Vegetative_glu-L; Vegetative_glu-L; Vegetative_glyc; Vegetative_h2; Vegetative_hco3; Vegetative_malt; Vegetative_n2; Vegetative_no3; Vegetative_o2; Vegetative_pro-L; Vegetative_ptrc; Vegetative_pyr; Vegetative_sucr; Vegetative_urea; Heterocyst_ac; Heterocyst_ac; Heterocyst_co2; Heterocyst_fru; Heterocyst_glc-D; Heterocyst_glu-L; Heterocyst_glu-L; Heterocyst_glu-L; Heterocyst_glyc; Heterocyst_glyc; Heterocyst_h2; Heterocyst_hco3; Heterocyst_malt; Heterocyst_malt; Heterocyst_no3; Heterocyst_o2; Heterocyst_pro-L; Heterocyst_pro-L; Heterocyst_ptrc; Heterocyst_ptrc; Heterocyst_pyr; Heterocyst_pyr; Heterocyst_sucr; Heterocyst_urea; Heterocyst_urea.

Boundary reactions, extracellular space, enters the system: Vegetative_ca2; Vegetative_cobalt2; Vegetative_cu2; Vegetative_fe2; Vegetative_fe3; Vegetative_h; Vegetative_h2o; Vegetative_hco3; Vegetative_k; Vegetative_mg2; Vegetative_mn2; Vegetative_mobd; Vegetative_na1; Vegetative_pi; Vegetative_so4; Vegetative_zn2; Heterocyst_ca2; Heterocyst_cobalt2; Heterocyst_cu2; Heterocyst_fe2; Heterocyst_fe3; Heterocyst_h; Heterocyst_h2o; Heterocyst_k; Heterocyst_mg2; Heterocyst_mn2; Heterocyst_mobd; Heterocyst_n2; Heterocyst_na1; Heterocyst_o2; Heterocyst_pi; Heterocyst_so4; Heterocyst_zn2.

Boundary reactions, cytosol, enters the system: Vegetative_rdmbzi; Heterocyst_rdmbzi.

Boundary reactions, no compartment, enters the system: Vegetative_Av_0933; Vegetative_Av_4339; Vegetative_Av_4014; Vegetative_Av_3708; Vegetative_Av_1680; Vegetative_Av_3697; Vegetative_Av_3044; Vegetative_Av_1590; Vegetative_Av_2492; Vegetative_Av_3290; Vegetative_Av_0495; Vegetative_Av_3715; Vegetative_Av_2318; Vegetative_Av_0772; Vegetative_Av_0723; Vegetative_Av_3651; Vegetative_Av_3517; Vegetative_Av_0494; Vegetative_Av_1694; Vegetative_Av_1491; Vegetative_Av_4276; Vegetative_Av_3176; Vegetative_Av_1927; Vegetative_Av_1206; Vegetative_Av_1554; Vegetative_Av_2258; Vegetative_Av_3615; Vegetative_Av_1089; Vegetative_Av_4482; Vegetative_Av_2713; Vegetative_Av_0569; Vegetative_Av_4831; Vegetative_Av_1783; Vegetative_Av_1784; Vegetative_Av_0523; Vegetative_Av_0936; Vegetative_Av_3648; Vegetative_Av_3556; Vegetative_Av_1273; Vegetative_Av_1863; Vegetative_Av_4858; Vegetative_Av_4215; Vegetative_Av_2527; Vegetative_Av_C0152; Vegetative_Av_4675; Vegetative_Av_4491; Vegetative_Av_1994; Vegetative_Av_4123; Vegetative_Av_0252; Vegetative_Av_2448; Vegetative_Av_1655; Vegetative_Av_3645; Vegetative_Av_0493; Vegetative_Av_1681; Vegetative_Av_1682; Vegetative_Av_C0151; Vegetative_Av_0730; Vegetative_Av_4589; Vegetative_Av_4927; Vegetative_Av_0154; Vegetative_Av_1615; Vegetative_Av_2347; Vegetative_Av_2006; Vegetative_Av_2919; Vegetative_Av_0182; Vegetative_Av_2680; Vegetative_Av_3422; Vegetative_Av_2097; Vegetative_Av_3444; Vegetative_Av_2096; Vegetative_Av_1292; Vegetative_Av_1405; Vegetative_Av_1047; Vegetative_Av_1957; Vegetative_Av_2101; Vegetative_Av_3228; Vegetative_Av_4588; Vegetative_Av_2283; Vegetative_Av_3753; Vegetative_Av_1568; Vegetative_Av_1106; Vegetative_Av_1426; Vegetative_Av_4630; Vegetative_Av_2020; Vegetative_Av_2631; Vegetative_Av_4775; Vegetative_Av_1084; Vegetative_Av_2996; Vegetative_Av_0382; Vegetative_Av_4616; Vegetative_Av_1822; Vegetative_Av_2025; Vegetative_Av_4198; Vegetative_Av_0242; Vegetative_Av_2007; Vegetative_Av_2952; Vegetative_Av_4847; Vegetative_Av_1295; Vegetative_Av_4797; Vegetative_Av_3769; Vegetative_Av_4629; Vegetative_Av_3485; Vegetative_Av_3567; Vegetative_Av_2321; Vegetative_Av_1435; Vegetative_Av_1776; Vegetative_Av_0429; Vegetative_Av_3388; Vegetative_Av_3841; Vegetative_Av_4569; Vegetative_Av_1080; Vegetative_Av_3046; Vegetative_Av_2458; Vegetative_Av_0490; Vegetative_Av_0938; Vegetative_Av_3956; Vegetative_Av_4041; Vegetative_Av_4481; Vegetative_Av_2660; Vegetative_Av_0139; Vegetative_Av_0328; Vegetative_Av_2134; Vegetative_Av_4234; Vegetative_Av_3206; Vegetative_Av_1031; Vegetative_Av_2520; Vegetative_Av_4556; Vegetative_Av_4555; Vegetative_Av_3821; Vegetative_Av_0109; Vegetative_Av_1504; Vegetative_Av_2228; Vegetative_Av_3420; Vegetative_Av_4333; Vegetative_Av_3905; Vegetative_Av_3907; Vegetative_Av_2076; Vegetative_Av_5058; Vegetative_Av_1651; Vegetative_Av_2760; Vegetative_Av_3460; Vegetative_Av_2761; Vegetative_Av_2762; Vegetative_Av_0185; Vegetative_Av_0516; Vegetative_Av_2314; Vegetative_Av_2535; Vegetative_Av_0016; Vegetative_Av_2489; Vegetative_Av_4757.

Boundary reactions, no compartment, enters the system: Vegetative_Av_2035; Vegetative_Av_2757; Vegetative_Av_3533; Vegetative_Av_4999; Vegetative_Av_0983; Vegetative_Av_3333; Vegetative_Av_0798; Vegetative_Av_4190; Vegetative_Av_1745; Vegetative_Av_2308; Vegetative_Av_2796; Vegetative_Av_1746; Vegetative_Av_2714; Vegetative_Av_2153; Vegetative_Av_1858; Vegetative_Av_2717; Vegetative_Av_2716; Vegetative_Av_3198; Vegetative_Av_2715; Vegetative_Av_1860; Vegetative_Av_1859; Vegetative_Av_0303; Vegetative_Av_0690; Vegetative_Av_4653; Vegetative_Av_4654; Vegetative_Av_4657; Vegetative_Av_0810; Vegetative_Av_0942; Vegetative_Av_2770; Vegetative_Av_3574; Vegetative_Av_4690; Vegetative_Av_4691; Vegetative_Av_4994; Vegetative_Av_0447; Vegetative_Av_0529; Vegetative_Av_3576; Vegetative_Av_4299; Vegetative_Av_B0178; Vegetative_Av_0446; Vegetative_Av_0528; Vegetative_Av_3577; Vegetative_Av_4298; Vegetative_Av_B0179; Vegetative_Av_0448; Vegetative_Av_0530; Vegetative_Av_3575; Vegetative_Av_4300; Vegetative_Av_B0177; Vegetative_Av_3165; Vegetative_Av_3548; Vegetative_Av_2297; Vegetative_Av_2298; Vegetative_Av_2610; Vegetative_Av_2611; Vegetative_Av_2612; Vegetative_Av_2613; Vegetative_Av_2614; Vegetative_Av_2615; Vegetative_Av_2616; Vegetative_Av_1674; Vegetative_Av_4048; Vegetative_Av_B0172; Vegetative_Av_B0175; Vegetative_Av_1675; Vegetative_Av_4047; Vegetative_Av_B0173; Vegetative_Av_B0174; Vegetative_Av_1583; Vegetative_Av_1597; Vegetative_Av_2138; Vegetative_Av_2460; Vegetative_Av_3553; Vegetative_Av_4121; Vegetative_Av_1242; Vegetative_Av_2512; Vegetative_Av_1507; Vegetative_Av_1243; Vegetative_Av_1855; Vegetative_Av_1854; Vegetative_Av_4450; Vegetative_Av_3001; Vegetative_Av_1852; Vegetative_Av_4488; Vegetative_Av_1853; Vegetative_Av_4451; Vegetative_Av_1843; Vegetative_Av_0834; Vegetative_Av_1506; Vegetative_Av_0635; Vegetative_Av_2746; Vegetative_Av_0518; Vegetative_Av_3682; Vegetative_Av_1705; Vegetative_Av_0578; Vegetative_Av_0593; Vegetative_Av_3728; Vegetative_Av_2405; Vegetative_Av_2406; Vegetative_Av_2567; Vegetative_Av_3484; Vegetative_Av_4722; Vegetative_Av_1270; Vegetative_Av_1478; Vegetative_Av_1851; Vegetative_Av_1477; Vegetative_Av_2445; Vegetative_Av_2539; Vegetative_Av_2540; Vegetative_Av_1476; Vegetative_Av_2005; Vegetative_Av_3007; Vegetative_Av_0384; Vegetative_Av_3441; Vegetative_Av_0385; Vegetative_Av_3377; Vegetative_Av_4538; Vegetative_Av_3442; Vegetative_Av_2745; Vegetative_Av_4019; Vegetative_Av_4388; Vegetative_Av_1919; Vegetative_Av_1211; Vegetative_Av_2931; Vegetative_Av_2930; Vegetative_Av_2932; Vegetative_Av_2933; Vegetative_Av_2934; Vegetative_Av_2935; Vegetative_Av_2936; Vegetative_Av_2937; Vegetative_Av_2938; Vegetative_Av_2939; Vegetative_Av_2926; Vegetative_Av_2925; Vegetative_Av_2927; Vegetative_Av_2928; Vegetative_Av_2929; Vegetative_Av_2621; Vegetative_Av_2622; Vegetative_Av_2623; Vegetative_Av_3635; Vegetative_Av_2620; Vegetative_Av_0146; Vegetative_Av_0568; Vegetative_Av_0756; Vegetative_Av_0981; Vegetative_Av_1533; Vegetative_Av_0782; Vegetative_Av_0496; Vegetative_Av_4264.

Boundary reactions, no compartment, enters the system: Vegetative_Av_0169; Vegetative_Av_0781; Vegetative_Av_3759; Vegetative_Av_1171; Vegetative_Av_0278; Vegetative_Av_1087; Vegetative_Av_3917; Vegetative_Av_4248; Vegetative_Av_3916; Vegetative_Av_4046; Vegetative_Av_4054; Vegetative_Av_4247; Vegetative_Av_4478; Vegetative_Av_3930; Vegetative_Av_4249; Vegetative_Av_4026; Vegetative_Av_4027; Vegetative_Av_0973; Vegetative_Av_0990; Vegetative_Av_0991; Vegetative_Av_2165; Vegetative_Av_3015; Vegetative_Av_1204; Vegetative_Av_4115; Vegetative_Av_0147; Vegetative_Av_1294; Vegetative_Av_3188; Vegetative_Av_4539; Vegetative_Av_4544; Vegetative_Av_2481; Vegetative_Av_4329; Vegetative_Av_0105; Vegetative_Av_0106; Vegetative_Av_1266; Vegetative_Av_4142; Vegetative_Av_4330; Vegetative_Av_5016; Vegetative_Av_1779; Vegetative_Av_4079; Vegetative_Av_4507; Vegetative_Av_5043; Vegetative_Av_3330; Vegetative_Av_1985; Vegetative_Av_2382; Vegetative_Av_0452; Vegetative_Av_1347; Vegetative_Av_2508; Vegetative_Av_5019; Vegetative_Av_1668; Vegetative_Av_3953; Vegetative_Av_5017; Vegetative_Av_2730; Vegetative_Av_2729; Vegetative_Av_1238; Vegetative_Av_3646; Vegetative_Av_0311; Vegetative_Av_1572; Vegetative_Av_2965; Vegetative_Av_3459; Vegetative_Av_3764; Vegetative_Av_0096; Vegetative_Av_3284; Vegetative_Av_3990; Vegetative_Av_4730; Vegetative_Av_3173; Vegetative_Av_4808; Vegetative_Av_4671; Vegetative_Av_4817; Vegetative_Av_2728; Vegetative_Av_2907; Vegetative_Av_2141; Vegetative_Av_2731; Vegetative_Av_2781; Vegetative_Av_0293; Vegetative_Av_0090; Vegetative_Av_0727; Vegetative_Av_1163; Vegetative_Av_3745; Vegetative_Av_4727; Vegetative_Av_1818; Vegetative_Av_1643; Vegetative_Av_2277; Vegetative_Av_4212; Vegetative_Av_4211; Vegetative_Av_4210; Vegetative_Av_0948; Vegetative_Av_1798; Vegetative_Av_3637; Vegetative_Av_3227; Vegetative_Av_0564; Vegetative_Av_3022; Vegetative_Av_0406; Vegetative_Av_0407; Vegetative_Av_3636; Vegetative_Av_3213; Vegetative_Av_4308; Vegetative_Av_2953; Vegetative_Av_0093; Vegetative_Av_3410; Vegetative_Av_2470; Vegetative_Av_3818; Vegetative_Av_3424; Vegetative_Av_3530; Vegetative_Av_0091; Vegetative_Av_1972; Vegetative_Av_2239; Vegetative_Av_3735; Vegetative_Av_4645; Vegetative_Av_4698; Vegetative_Av_1993; Vegetative_Av_4989; Vegetative_Av_1670; Vegetative_Av_1475; Vegetative_Av_2116; Vegetative_Av_3836; Vegetative_Av_3071; Vegetative_Av_3900; Vegetative_Av_4938; Vegetative_Av_1577; Vegetative_Av_2029; Vegetative_Av_C0126; Vegetative_Av_C0127; Vegetative_Av_C0128; Vegetative_Av_1054; Vegetative_Av_2368; Vegetative_Av_2914; Vegetative_Av_2653; Vegetative_Av_1344; Vegetative_Av_2053; Vegetative_Av_0710; Vegetative_Av_2670; Vegetative_Av_3329; Vegetative_Av_3621; Vegetative_Av_3620; Vegetative_Av_3618; Vegetative_Av_1893; Vegetative_Av_4410; Vegetative_Av_1174; Vegetative_Av_0120; Vegetative_Av_3650; Vegetative_Av_3045; Vegetative_Av_1222; Vegetative_Av_0957; Vegetative_Av_2358; Vegetative_Av_0924; Vegetative_Av_2668; Vegetative_Av_2267; Vegetative_Av_0964; Vegetative_Av_0628; Vegetative_Av_3111.

Boundary reactions, no compartment, enters the system: Vegetative_Av_3128; Vegetative_Av_4937; Vegetative_Av_3376; Vegetative_Av_4637; Vegetative_Av_2917; Vegetative_Av_1785; Vegetative_Av_0733; Vegetative_Av_1775; Vegetative_Av_2068; Vegetative_Av_1807; Vegetative_Av_0176; Vegetative_Av_4838; Vegetative_Av_C0005; Vegetative_Av_0636; Vegetative_Av_2127; Vegetative_Av_0966; Vegetative_Av_2446; Vegetative_Av_2942; Vegetative_Av_3534; Vegetative_Av_0214; Vegetative_Av_4156; Vegetative_Av_4155; Vegetative_Av_4213; Vegetative_Av_0676; Vegetative_Av_2749; Vegetative_Av_4955; Vegetative_Av_3117; Vegetative_Av_4952; Vegetative_Av_2794; Vegetative_Av_0783; Vegetative_Av_3642; Vegetative_Av_3606; Vegetative_Av_2839; Vegetative_Av_2838; Vegetative_Av_3451; Vegetative_Av_C0102; Vegetative_Av_4076; Vegetative_Av_4077; Vegetative_Av_3052; Vegetative_Av_3963; Vegetative_Av_0101; Vegetative_Av_0731; Vegetative_Av_B0330; Vegetative_Av_C0232; Vegetative_Av_0780; Vegetative_Av_4899; Vegetative_Av_3544; Vegetative_Av_3966; Vegetative_Av_3967; Vegetative_Av_2987; Vegetative_Av_0133; Vegetative_Av_0023; Vegetative_Av_B0062; Vegetative_Av_1090; Vegetative_Av_2111; Vegetative_Av_3216; Vegetative_Av_3607; Vegetative_Av_0474; Vegetative_Av_0017; Vegetative_Av_1277; Vegetative_Av_2354; Vegetative_Av_2112; Vegetative_Av_3088; Vegetative_Av_0912; Vegetative_Av_2835; Vegetative_Av_2197; Vegetative_Av_0671; Vegetative_Av_3118; Vegetative_Av_0554; Vegetative_Av_0430; Vegetative_Av_3516; Vegetative_Av_3730; Vegetative_Av_0127; Vegetative_Av_2273; Vegetative_Av_1235; Vegetative_Av_4012; Vegetative_Av_2245; Vegetative_Av_3807; Vegetative_Av_0057; Vegetative_Av_1702; Vegetative_Av_B0165; Vegetative_Av_1616; Vegetative_Av_2901; Vegetative_Av_2157; Vegetative_Av_3423; Vegetative_Av_4525; Vegetative_Av_4346; Vegetative_Av_4918; Vegetative_Av_B0230; Vegetative_Av_3372; Vegetative_Av_1007; Vegetative_Av_4017; Vegetative_Av_3285; Vegetative_Av_2242; Vegetative_Av_4334; Vegetative_Av_0855; Vegetative_Av_4204; Vegetative_Av_4666; Vegetative_Av_0218; Vegetative_Av_3988; Vegetative_Av_2874; Vegetative_Av_3940; Vegetative_Av_4258; Vegetative_Av_2427; Vegetative_Av_3857; Vegetative_Av_1981; Vegetative_Av_2103; Vegetative_Av_3921; Vegetative_Av_4063; Vegetative_Av_4114; Vegetative_Av_0334; Vegetative_Av_0861; Vegetative_Av_3980; Vegetative_Av_4649; Vegetative_Av_3858; Vegetative_Av_4386; Vegetative_Av_0032; Vegetative_Av_3106; Vegetative_Av_0553; Vegetative_Av_2259; Vegetative_Av_0589; Vegetative_Av_1690; Vegetative_Av_4721; Vegetative_Av_2780; Vegetative_Av_4890; Vegetative_Av_4408; Vegetative_Av_4534; Vegetative_Av_2538; Vegetative_Av_1926; Vegetative_Av_4892; Vegetative_Av_2082; Vegetative_Av_1911; Vegetative_Av_1284; Vegetative_Av_4397; Vegetative_Av_3547; Vegetative_Av_1467; Vegetative_Av_0390; Vegetative_Av_0360; Vegetative_Av_2246; Vegetative_Av_2727; Vegetative_Av_0316; Vegetative_Av_3091; Vegetative_Av_1836; Vegetative_Av_2244; Vegetative_Av_0095; Vegetative_Av_0837; Vegetative_Av_0098; Vegetative_Av_2320; Vegetative_Av_0793; Vegetative_Av_1147.

Boundary reactions, no compartment, enters the system: Vegetative_Av_2637; Vegetative_Av_1267; Vegetative_Av_2890; Vegetative_Av_0315; Vegetative_Av_5027; Vegetative_Av_0633; Vegetative_Av_4620; Vegetative_Av_2677; Vegetative_Av_0357; Vegetative_Av_3519; Vegetative_Av_0437; Vegetative_Av_3914; Vegetative_Av_4245; Vegetative_Av_4856; Vegetative_Av_B0304; Vegetative_Av_4532; Vegetative_Av_5047; Vegetative_Av_2317; Vegetative_Av_0021; Vegetative_Av_3515; Vegetative_Av_1457; Vegetative_Av_0803; Vegetative_Av_1704; Vegetative_Av_1416; Vegetative_Av_2118; Vegetative_Av_1214; Vegetative_Av_2443; Vegetative_Av_0557; Vegetative_Av_0134; Vegetative_Av_3061; Vegetative_Av_1918; Vegetative_Av_2709; Vegetative_Av_3996; Vegetative_Av_0415; Vegetative_Av_2319; Vegetative_Av_1921; Vegetative_Av_2718; Vegetative_Av_3430; Vegetative_Av_3428; Vegetative_Av_0417; Vegetative_Av_2078; Vegetative_Av_3136; Vegetative_Av_1991; Vegetative_Av_0414; Vegetative_Av_3909; Vegetative_Av_2981; Vegetative_Av_1801; Vegetative_Av_3811; Vegetative_Av_1966; Vegetative_Av_0282; Vegetative_Av_2819; Vegetative_Av_1996; Vegetative_Av_4389; Vegetative_Av_1418; Vegetative_Av_1949; Vegetative_Av_2537; Vegetative_Av_1830; Vegetative_Av_3399; Vegetative_Av_1302; Vegetative_Av_4754; Vegetative_Av_1455; Vegetative_Av_2504; Vegetative_Av_2252; Vegetative_Av_4130; Vegetative_Av_3225; Vegetative_Av_0949; Vegetative_Av_3289; Vegetative_Av_3683; Vegetative_Av_3468; Vegetative_Av_0576; Vegetative_Av_2362; Vegetative_Av_4416; Vegetative_Av_3481; Vegetative_Av_2703; Vegetative_Av_2992; Vegetative_Av_2095; Vegetative_Av_4861; Vegetative_Av_3699; Vegetative_Av_4920; Vegetative_Av_1946; Vegetative_Av_3297; Vegetative_Av_B0225; Vegetative_Av_4774; Vegetative_Av_3075; Vegetative_Av_3474; Vegetative_Av_1788; Vegetative_Av_4581; Vegetative_Av_4996; Vegetative_Av_3828; Vegetative_Av_4393; Vegetative_Av_2223; Vegetative_Av_1574; Vegetative_Av_2754; Vegetative_Av_0526; Vegetative_Av_0527; Vegetative_Av_1762; Vegetative_Av_2922; Vegetative_Av_2865; Vegetative_Av_2863; Vegetative_Av_1968; Vegetative_Av_0256; Vegetative_Av_1817; Vegetative_Av_3558; Vegetative_Av_0476; Vegetative_Av_3862; Vegetative_Av_1768; Vegetative_Av_1167; Vegetative_Av_1053; Vegetative_Av_0207; Vegetative_Av_1898; Vegetative_Av_2669; Vegetative_Av_0196; Vegetative_Av_3127; Vegetative_Av_1766; Vegetative_Av_3872; Vegetative_Av_2824; Vegetative_Av_1940; Vegetative_Av_3311; Vegetative_Av_3084; Vegetative_Av_1519; Vegetative_Av_3899; Vegetative_Av_1133; Vegetative_Av_4776; Vegetative_Av_4958; Vegetative_Av_0294; Vegetative_Av_2330; Vegetative_Av_2332; Vegetative_Av_3466; Vegetative_Av_3341; Vegetative_Av_3767; Vegetative_Av_3827; Vegetative_Av_3585; Vegetative_Av_0755; Vegetative_Av_1078; Vegetative_Av_3472; Vegetative_Av_2735; Vegetative_Av_4806; Vegetative_Av_2632; Vegetative_Av_4706; Vegetative_Av_4319; Vegetative_Av_2635; Vegetative_Av_2636; Vegetative_Av_0166; Vegetative_Av_0397; Vegetative_Av_2633; Vegetative_Av_1422; Vegetative_Av_1575; Vegetative_Av_0515; Vegetative_Av_3531; Vegetative_Av_0550.

Boundary reactions, no compartment, enters the system: Vegetative_Av_3709; Vegetative_Av_1300; Vegetative_Av_2414; Vegetative_Av_4887; Vegetative_Av_1811; Vegetative_Av_0433; Vegetative_Av_2949; Vegetative_Av_2461; Vegetative_Av_B0346; Vegetative_Av_2704; Vegetative_Av_1497; Vegetative_Av_1469; Vegetative_Av_4794; Vegetative_Av_4795; Vegetative_Av_0200; Vegetative_Av_3214; Vegetative_Av_4521; Vegetative_Av_1581; Vegetative_Av_1693; Vegetative_Av_3356; Vegetative_Av_2639; Vegetative_Av_1113; Vegetative_Av_3354; Vegetative_Av_3355; Vegetative_Av_3653; Vegetative_Av_3747; Vegetative_Av_3674; Vegetative_Av_3952; Vegetative_Av_3890; Vegetative_Av_0226; Vegetative_Av_0247; Vegetative_Av_3630; Vegetative_Av_4336; Vegetative_Av_0794; Vegetative_Av_2787; Vegetative_Av_B0226; Vegetative_Av_1724; Vegetative_Av_3718; Vegetative_Av_2723; Vegetative_Av_2982; Vegetative_Av_4936; Vegetative_Av_3774; Vegetative_Av_3150; Vegetative_Av_3561; Vegetative_Av_2311; Vegetative_Av_2260; Vegetative_Av_2115; Vegetative_Av_2221; Vegetative_Av_0925; Vegetative_Av_2993; Vegetative_Av_4714; Vegetative_Av_4715; Vegetative_Av_4713; Vegetative_Av_4712; Vegetative_Av_1495; Vegetative_Av_4040; Vegetative_Av_4039; Vegetative_Av_4038; Vegetative_Av_2424; Vegetative_Av_4062; Vegetative_Av_0243; Vegetative_Av_0875; Vegetative_Av_3656; Vegetative_Av_4540; Vegetative_Av_0874; Vegetative_Av_3654; Vegetative_Av_4541; Vegetative_Av_0876; Vegetative_Av_3655; Vegetative_Av_4542; Vegetative_Av_4543; Vegetative_Av_1027; Vegetative_Av_1026; Vegetative_Av_1025; Vegetative_Av_1024; Vegetative_Av_3027; Vegetative_Av_B0104; Vegetative_Av_4474; Vegetative_Av_4473; Vegetative_Av_4475; Vegetative_Av_0748; Vegetative_Av_0749; Vegetative_Av_0747; Vegetative_Av_2980; Vegetative_Av_4066; Vegetative_Av_4154; Vegetative_Av_5012; Vegetative_Av_4138; Vegetative_Av_4139; Vegetative_Av_2303; Vegetative_Av_2301; Vegetative_Av_5055; Vegetative_Av_2302; Vegetative_Av_0857; Vegetative_Av_2467; Vegetative_Av_2477; Vegetative_Av_3716; Vegetative_Av_4516; Vegetative_Av_0046; Vegetative_Av_2478; Vegetative_Av_4515; Vegetative_Av_0047; Vegetative_Av_2479; Vegetative_Av_4514; Vegetative_Av_0048; Vegetative_Av_1902; Vegetative_Av_2480; Vegetative_Av_4512; Vegetative_Av_4513; Vegetative_Av_2961; Vegetative_Av_2960; Vegetative_Av_2959; Vegetative_Av_0178; Vegetative_Av_0179; Vegetative_Av_0177; Vegetative_Av_4793; Vegetative_Av_3705; Vegetative_Av_3008; Vegetative_Av_3704; Vegetative_Av_0988; Vegetative_Av_0737; Vegetative_Av_0738; Vegetative_Av_0739; Vegetative_Av_0740; Vegetative_Av_4361; Vegetative_Av_4362; Vegetative_Av_4363; Vegetative_Av_4364; Vegetative_Av_4365; Vegetative_Av_B0169; Vegetative_Av_1213; Vegetative_Av_3389; Vegetative_Av_1172; Vegetative_Av_2430; Vegetative_Av_3859; Vegetative_Av_1125; Vegetative_Av_1758; Vegetative_Av_1755; Vegetative_Av_1759; Vegetative_Av_1754; Vegetative_Av_1757; Vegetative_Av_1753; Vegetative_Av_1756; Vegetative_Av_0992; Vegetative_Av_1548; Vegetative_Av_5064; Vegetative_Av_4235; Vegetative_Av_3557; Vegetative_Av_4558; Vegetative_Av_3392.